Organism: Desulfovibrio desulfuricans DSM 642
Category: Metabolite Pathway / Metabolic
Propagated by homology from SMP0000815

Description
The creation of L-proline in E. coli starts with L-glutamic acid being phosphorylated through an ATP driven glutamate 5-kinase resulting in a L-glutamic acid 5-phosphate. This compound is then reduced through an NADPH driven gamma glutamyl phosphate reductase resulting in the release of a phosphate, an NADP and a L-glutamic gamma-semialdehyde. L-glutamic gamma-semialdehyde is dehydrated spontaneously, resulting in a release of water,hydrogen ion and 1-Pyrroline-5-carboxylic acid. The latter compound is reduced by an NADPH driven pyrroline-5-carboxylate reductase which is then reduced to L-proline. L-proline works as a repressor of the pyrroline-5-carboxylate reductase enzyme and glutamate 5-kinase. Three genetic loci, proA, proB and proC control the biosynthesis of L-proline in E. coli.The pathway begins with a reaction that is catalyzed by γ-glutamyl kinase, which is encoded by proB. Next, NADPH-dependent reduction of γ-glutamyl phosphate to glutamate-5-semialdehyde, occurs through catalyzation by glutamate-5-semialdehyde dehydrogenase, encoded by proA. Following this, both enzymes join together in a multimeric bi-functional enzyme complex called γ-glutamyl kinase-GP-reductase multienzyme complex. This formation is thought to protect the highly labile glutamyl phosphate from the antagonistic nucleophilic and aqueous environment found in the cell. Finally, NADPH-dependent pyrroline-5-carboxylate reductase encoded by proC catalyzes the reduction of pyrroline 5-carboxylate into L-proline. Proline is metabolized in E. coli by returning to the form of L-glutamate, which is then degraded to α-ketoglutarate,which serves as an intermediary of the TCA cycle. Interestingly enough, L-glutamate, the obligate intermediate of the proline degradation pathway, is not able to serve as an outright source of carbon and energy for E. coli, because the rate at which glutamate transport supplies exogenous glutamate is not adequate. The process by which proline is turned into L-glutamate starts with L-proline interacting with ubiquinone through a bifunctional protein putA resulting in an ubiquinol, a hydrogen ion and a 1-pyrroline-5-carboxylic acid. The latter compound is then hydrated spontaneously resulting in a L-glutamic gamma-semialdehyde. This compound is then processed by interacting with water through an NAD driven bifunctional protein putA resulting in a hydrogen ion, NADH and L-glutamic acid.

Pathway: Proline Metabolism (SMP0385728)